One carbon pool by folate in Lactobacillus helveticus
Subsystem of Lactobacillus helveticus strain Lh 12 (Tjmoutinho/Lactobacillus), a genome-scale metabolic model of Lactobacillus helveticus. It holds 11 reactions and 9 genes.
The model file names no subsystems; reactions are grouped by the subsystem or pathway that their identifiers have in BiGG, VMH, KEGG or MetaCyc, so a group may be only a fragment of its pathway.

1. 5-methyltetrahydrofolate:NADP+ oxidoreductase, EC 1.5.1.20
   NADP + 5-Methyltetrahydrofolate ⇌ NADPH + H+ + 5-10-Methylenetetrahydrofolate  (cytosol)
   Genes: 1587__SBML_DOT!SBML_DOT__peg_._58

2. 5,10-methylenetetrahydrofolate:NADP+ oxidoreductase, EC 1.5.1.5
   NADP + 5-10-Methylenetetrahydrofolate ⇌ NADPH + 5-10-Methenyltetrahydrofolate  (cytosol)
   Genes: 1587__SBML_DOT!SBML_DOT__peg_._1013 and 1587__SBML_DOT!SBML_DOT__peg_._1013

3. 5,10-Methenyltetrahydrofolate 5-hydrolase(decyclizing), EC 3.5.4.9
   H2O + 5-10-Methenyltetrahydrofolate ⇌ H+ + 10-Formyltetrahydrofolate  (cytosol)
   Genes: (1587__SBML_DOT!SBML_DOT__peg_._1319 or 1587__SBML_DOT!SBML_DOT__peg_._1686 or 1587__SBML_DOT!SBML_DOT__peg_._2220) or (1587__SBML_DOT!SBML_DOT__peg_._1013 and 1587__SBML_DOT!SBML_DOT__peg_._1013)

4. Formate:tetrahydrofolate ligase (ADP-forming), EC 6.3.4.3
   ATP + Formate + Tetrahydrofolate ⇌ ADP + Phosphate + 10-Formyltetrahydrofolate  (cytosol)
   Genes: 1587__SBML_DOT!SBML_DOT__peg_._1319 or 1587__SBML_DOT!SBML_DOT__peg_._1686 or 1587__SBML_DOT!SBML_DOT__peg_._2220

5. rxn03005, EC 2.1.2.2
   2 H+ + Tetrahydrofolate + N-Formyl-GAR ⇌ H2O + 5-10-Methenyltetrahydrofolate + GAR  (cytosol)
   Genes: 1587__SBML_DOT!SBML_DOT__peg_._2211

6. S-Aminomethyldihydrolipoylprotein:(6S)-tetrahydrofolate aminomethyltransferase (ammonia-forming), EC 2.1.2.10
   H2O + 5-10-Methenyltetrahydrofolate ⇌ H+ + 5-Formyltetrahydrofolate  (cytosol)
   Genes: 1587__SBML_DOT!SBML_DOT__peg_._2211

7. 5-Formyltetrahydrofolate:L-glutamate N-formiminotransferase, EC 2.1.2.5
   L-Glutamate + 5-Formyltetrahydrofolate ⇌ H+ + Tetrahydrofolate + N-Formyl-L-glutamate  (cytosol)
   Genes: 1587__SBML_DOT!SBML_DOT__peg_._2301

8. 5,6,7,8-Tetrahydrofolate:NADP+ oxidoreductase, EC 1.5.1.3
   NADP + Tetrahydrofolate ⇌ NADPH + H+ + Dihydrofolate  (cytosol)
   Genes: 1587__SBML_DOT!SBML_DOT__peg_._936

9. Dihydrofolate:NADP+ oxidoreductase, EC 1.5.1.3
   NADP + Dihydrofolate ⇌ NADPH + H+ + Folate  (cytosol)
   Genes: 1587__SBML_DOT!SBML_DOT__peg_._936

10. 5-Formyltetrahydrofolate cyclo-ligase (ADP-forming), EC 6.3.3.2
   ATP + 5-Formyltetrahydrofolate → ADP + Phosphate + 5-10-Methenyltetrahydrofolate  (cytosol)
   Genes: 1587__SBML_DOT!SBML_DOT__peg_._1598

11. 5-methyltetrahydrofolate:NAD+ oxidoreductase, EC 1.5.1.20
   NAD + 5-Methyltetrahydrofolate ⇌ NADH + H+ + 5-10-Methylenetetrahydrofolate  (cytosol)
   Genes: 1587__SBML_DOT!SBML_DOT__peg_._58